Vitamin B6 metabolism in Siansivirga zeaxanthinifaciens CC-SAMT-1
Subsystem of KBase model GCF_000941055.1, a genome-scale metabolic model of Siansivirga zeaxanthinifaciens CC-SAMT-1. It holds 8 reactions and 8 genes.
The model file names no subsystems; reactions are grouped by the subsystem or pathway that their identifiers have in BiGG, VMH, KEGG or MetaCyc, so a group may be only a fragment of its pathway.

- 1-deoxy-D-xylulose5-phosphate + 3-Amino-2-oxopropyl phosphate -> 2 H2O + Phosphate + H+ + Pyridoxine phosphate in the cytosol. pyridoxine 5'-phosphate synthase (EC 2.6.99.2), encoded by AW14_RS05445.
- O2 + Pyridoxine phosphate -> Pyridoxal phosphate + H2O2 in the cytosol. Pyridoxine 5-phosphate:oxygen oxidoreductase (deaminating) (EC 1.4.3.5), encoded by AW14_RS10875.
- H2O + NAD + D-Erythrose4-phosphate -> NADH + 2 H+ + 4-Phosphoerythronate in the cytosol. D-erythrose 4-phosphate:NAD+ oxidoreductase (EC 1.2.1.72), encoded by AW14_RS12520 and AW14_RS08205 and AW14_RS13585.
- H2O + O2 + Pyridoxamine phosphate -> NH3 + Pyridoxal phosphate + H2O2 in the cytosol. Pyridoxamine-5'-phosphate:oxygen oxidoreductase (deaminating) (EC 1.4.3.5), encoded by AW14_RS10875.
- NAD + 4-(Phosphonooxy)-threonine <-> NADH + H+ + 2-Amino-3-oxo-4-phosphonooxybutyrate in the cytosol. NAD-dependent threonine 4-phosphate dehydrogenase (EC 1.1.1.262), encoded by AW14_RS04775.
- H2O + 4-(Phosphonooxy)-threonine -> Phosphate + 4-Hydroxy-L-threonine in the cytosol. O-Phospho-4-hydroxy-L-threonine phospho-lyase (adding water) (EC 4.2.3.1), encoded by AW14_RS11305.
- 2-Oxoglutarate + 4-(Phosphonooxy)-threonine <-> L-Glutamate + 2-Oxo-3-hydroxy-4-phosphobutanoate in the cytosol. O-Phospho-4-hydroxy-L-threonine:2-oxoglutarate aminotransferase (EC 2.6.1.52), encoded by AW14_RS10325.
- L-Glutamine + Glyceraldehyde3-phosphate + D-Ribulose5-phosphate -> 3 H2O + Phosphate + Pyridoxal phosphate + L-Glutamate + H+ in the cytosol. Pyridoxal 5-phosphate synthase, no gene assigned.